starch degradation in Arabidopsis thaliana
Subsystem of Model Exported from COBRA Toolbox (emilpaulitz/PCM), a genome-scale metabolic model of Arabidopsis thaliana. It holds 5 reactions and 6 genes.

- H2O, water + Starch, X+5 glucose units → Maltose + Starch, X+3 glucose units in the chloroplast. amylase (EC 3.2.1.1, 3.2.1.2), no gene assigned. KEGG R06159.
- Maltose + Starch, X+1 glucose units → Glucose + Starch, X+2 glucose units in the chloroplast. disproportionating enzyme (EC 2.4.1.25), encoded by LOC110912004. KEGG R06069.
- Maltose + Starch, X+2 glucose units → Glucose + Starch, X+3 glucose units in the chloroplast. disproportionating enzyme (EC 2.4.1.25), encoded by LOC110912004. KEGG R06069.
- 2 Starch, X+3 glucose units → Glucose + Starch, X+5 glucose units in the chloroplast. disproportionating enzyme (EC 2.4.1.25), encoded by LOC110912004. KEGG R06069.
- Orthophosphate + Starch, X+2 glucose units → Glucose 1-phosphate + Starch, X+1 glucose units in the chloroplast. (starch) phosphorylase (EC 3.2.1.1, 2.4.1.1), encoded by AMY3 [At1g69830] and (lcl_NC_035437.2_prot_XP_022037338.1_558 or lcl_NC_035437.2_prot_XP_022037339.1_559 or lcl_NC_035437.2_prot_XP_035846572.1_560 or lcl_NC_035437.2_prot_XP_035846573.1_561).